A KEGG organism pathway
Organism: Francisella philomiragia O#319-067 (Prokaryotes > Bacteria > other Gammaproteobacteria > Francisella)
The steps and any description are KEGG's general ones. This genome's genes are matched to them by orthology.

## Genes
  recJ (KU46_1109): single-stranded-DNA-specific exonuclease RecJ [K07462; EC 3.1.-.-]
  ssb (KU46_645): single-stranded DNA-binding family protein [K03111]
  recF (KU46_1421): DNA replication and repair RecF family protein [K03629]
  recO (KU46_1871): DNA repair protein RecO [K03584]
  recR (KU46_1264): recombination protein RecR [K06187]
  recA (KU46_643): protein RecA [K03553]
  polA (KU46_310): DNA polymerase I [K02335; EC 2.7.7.7]
  ruvA (KU46_1734): Holliday junction DNA helicase RuvA [K03550]
  ruvB (KU46_1576): Holliday junction DNA helicase RuvB [K03551; EC 5.6.2.4]
  ruvC (KU46_1736): crossover junction endodeoxyribonuclease RuvC [K01159; EC 3.1.21.10]
  KU46_868: hypothetical protein [K03655; EC 5.6.2.4]
  recB (KU46_1986): exodeoxyribonuclease V, beta subunit [K03582; EC 3.1.11.5]
  recC (KU46_1992): exodeoxyribonuclease V, gamma subunit [K03583; EC 3.1.11.5]
  recD (KU46_1985): exodeoxyribonuclease V, alpha subunit [K03581; EC 3.1.11.5]
  dnaE (KU46_1026): DNA polymerase III, alpha subunit [K02337; EC 2.7.7.7]
  dnaN (KU46_493): DNA polymerase III, beta subunit [K02338; EC 2.7.7.7]
  dnaX (KU46_691): DNA polymerase III, subunit gamma and tau [K02343; EC 2.7.7.7]
  holA (KU46_700): DNA polymerase III, delta subunit [K02340; EC 2.7.7.7]
  KU46_1091: hypothetical protein [K02341; EC 2.7.7.7]
  dnaQ (KU46_1668): DNA polymerase III, epsilon subunit [K02342; EC 2.7.7.7]
  KU46_734: DNA polymerase III chi subunit, HolC family protein [K02339; EC 2.7.7.7]
  priA (KU46_716): primosomal protein N' [K04066; EC 5.6.2.4]

Name of this pathway: Homologous recombination - Francisella philomiragia O#319-067
KEGG pathway fpx03440
Class: Genetic Information Processing > Replication and repair
